Pathway: Sulfur cycle - Burkholderia thailandensis E264
KEGG pathway bte01320
Organism: Burkholderia thailandensis E264 (Prokaryotes > Bacteria > Betaproteobacteria > Burkholderia)
The steps and any description are KEGG's general ones. This genome's genes are matched to them by orthology.
Class: Pathway map

[Assimilatory sulfate reduction, sulfate => H2S (module M00176, complete in this genome)]
1) Sulfate => Adenylyl sulfate. ATP + Sulfate <=> Diphosphate + Adenylyl sulfate (R00529, EC 2.7.7.4). Catalysed by sulfate adenylyltransferase subunit 1: BTH_I0818; sulfate adenylyltransferase subunit 2: BTH_I0817, BTH_I1968.
2) Adenylyl sulfate => 3'-Phosphoadenylyl sulfate. ATP + Adenylyl sulfate <=> ADP + 3'-Phosphoadenylyl sulfate (R00509, EC 2.7.1.25). Catalysed by adenylylsulfate kinase: cysC (BTH_I1816), BTH_I1952, BTH_II0450.
3) 3'-Phosphoadenylyl sulfate => Sulfite. Thioredoxin + 3'-Phosphoadenylyl sulfate <=> Thioredoxin disulfide + Sulfite + Adenosine 3',5'-bisphosphate (R02021, EC 1.8.4.8). Catalysed by phosphoadenosine phosphosulfate reductase: BTH_I0816.
4) Sulfite => Hydrogen sulfide. Hydrogen sulfide + 3 NADP+ + 3 H2O <=> Sulfite + 3 NADPH + 3 H+ (R00858, EC 1.8.1.2). Catalysed by sulfite reductase (NADPH) flavoprotein alpha-component: BTH_II0900, BTH_II1172; sulfite reductase (NADPH) hemoprotein beta-component: BTH_I0814.

[Further reactions]
* Thiosulfate => Tetrathionate. 2 Thiosulfate + 2 Ferricytochrome c <=> Tetrathionate + 2 Ferrocytochrome c (R00029, EC 1.8.2.2). Catalysed by thiosulfate dehydrogenase: BTH_II0652.

[Modules complete in this genome]
* Assimilatory sulfate reduction, sulfate => H2S (M00176)
